AGORA 1.03 Prevotella disiens FB035-09AN: Glycolysis/gluconeogenesis
Organism: Prevotella disiens FB035-09AN
24 reactions and 25 genes.

reaction | equation | compartment | EC | gene rule | PMID
Enolase | D-Glycerate 2-phosphate ⇌ H2O + Phosphoenolpyruvate | cytosol | 4.2.1.11 | 866771.4.peg.1787 | -
Pyruvate Kinase | ADP + H+ + Phosphoenolpyruvate → ATP + pyruvate | cytosol | 2.7.1.40 | g.3459.peg.576 | -
L-Lactate Dehydrogenase | (S)-lactate + NAD+ ⇌ H+ + NADH + pyruvate | cytosol | 1.1.1.27 | - | -
Pyruvate,phosphate dikinase. | ATP + phosphate + pyruvate → AMP + H+ + Phosphoenolpyruvate + Diphosphate | cytosol | 2.7.9.1 | g.3459.peg.1134 | -
aldose 1-epimerase (glucose), reversible | beta D-glucose ⇌ D-glucose | cytosol | - | g.3459.peg.1007 | -
Hexokinase (D-Glucose:ATP) | ATP + D-glucose → ADP + D-Glucose 6-phosphate + H+ | cytosol | 2.7.1.1, 2.7.1.2 | 866771.4.peg.1947 | -
alpha-D-Glucose 6-phosphate ketol-isomerase | D-Glucose 6-phosphate ⇌ beta-D-glucose 6-phosphate | cytosol | 5.1.3.15, 5.3.1.9 | g.3459.peg.1346 | -
beta-D-Glucose 6-phosphate ketol-isomerase | beta-D-glucose 6-phosphate ⇌ D-Fructose 6-phosphate | cytosol | 5.3.1.9 | g.3459.peg.1346 | -
Phosphofructokinase | ATP + D-Fructose 6-phosphate → ADP + D-Fructose 1,6-bisphosphate + H+ | cytosol | 2.7.1.11 | 866771.4.peg.1765 | -
Fructose-Bisphosphate Aldolase | D-Fructose 1,6-bisphosphate ⇌ Dihydroxyacetone phosphate + Glyceraldehyde 3-phosphate | cytosol | 4.1.2.13 | 866771.4.peg.2484 | -
Triose-Phosphate Isomerase | Dihydroxyacetone phosphate ⇌ Glyceraldehyde 3-phosphate | cytosol | 5.3.1.1 | 866771.4.peg.1683 | -
Glyceraldehyde-3-Phosphate Dehydrogenase | Glyceraldehyde 3-phosphate + NAD+ + phosphate ⇌ 3-Phospho-D-glyceroyl phosphate + H+ + NADH | cytosol | 1.2.1.12, 1.2.1.59 | 866771.4.peg.640 | -
Diphosphoglyceromutase | 3-Phospho-D-glyceroyl phosphate ⇌ 2,3-bisphosphonato-D-glycerate(5-) + H+ | cytosol | 5.4.2.4 | g.3459.peg.1260 or g.3459.peg.491 | -
Phosphoglycerate Kinase | 3-Phospho-D-glycerate + ATP ⇌ 3-Phospho-D-glyceroyl phosphate + ADP | cytosol | 2.7.2.3 | 866771.4.peg.1183 | -
Fructose-Bisphosphatase | D-Fructose 1,6-bisphosphate + H2O → D-Fructose 6-phosphate + phosphate | cytosol | 3.1.3.11 | 866771.4.peg.283 | -
Pyrophosphate--fructose 6-phosphate 1-phosphotransferase, beta subunit (EC 2.7.1.90) | D-Fructose 6-phosphate + Diphosphate → D-Fructose 1,6-bisphosphate + H+ + phosphate | cytosol | - | 866771.4.peg.1888 | -
Glucose-6-Phosphate Isomerase | D-Glucose 6-phosphate ⇌ D-Fructose 6-phosphate | cytosol | 5.3.1.9 | 866771.4.peg.2733 | -
phosphoglucomutase | beta D-Glucose 1-phosphate ⇌ beta-D-glucose 6-phosphate | cytosol | - | ((g.3459.peg.1006)) or ((g.3459.peg.1006)) | -
Phosphoglucomutase | D-Glucose 1-phosphate ⇌ D-Glucose 6-phosphate | cytosol | 5.4.2.2, 5.4.2.5, 5.4.2.8 | ((g.3459.peg.2766)) or ((g.3459.peg.1006)) | -
ATPD-glucose 6-phosphotransferase | ATP + beta D-glucose → ADP + beta-D-glucose 6-phosphate + H+ | cytosol | - | g.3459.peg.1840 | -
pyruvate dehydrogenase (dihydrolipoamide dehydrogenase) | dihydrolipoamide + NAD+ → H+ + lipoamide + NADH | cytosol | - | g.3459.peg.1735 | -
Phosphoenolpyruvate Carboxykinase (GTP) | GTP + Oxaloacetate → CO2 + GDP + Phosphoenolpyruvate | cytosol | - | g.3459.peg.2004 | -
Phosphofructokinase | ATP + D-Tagatose 6-phosphate → ADP + H+ + D-Tagatose 1,6-biphosphate | cytosol | 2.7.1.11, 2.7.1.144, 2.7.1.56 | ((g.3459.peg.971)) or ((g.3459.peg.1455 or g.3459.peg.1339)) | -
Phosphoglycerate Mutase | D-Glycerate 2-phosphate ⇌ 3-Phospho-D-glycerate | cytosol | 5.4.2.1, 5.4.2.11, 5.4.2.12 | 866771.4.peg.370 | -

Genes: g.3459.peg.1260, g.3459.peg.491, 866771.4.peg.1787, 866771.4.peg.2484, 866771.4.peg.283, g.3459.peg.1346, g.3459.peg.1007, 866771.4.peg.640, 866771.4.peg.1947, g.3459.peg.1840, g.3459.peg.1735, g.3459.peg.2004, 866771.4.peg.1765, 866771.4.peg.1888, g.3459.peg.971, g.3459.peg.1455, g.3459.peg.1339, 866771.4.peg.2733, 866771.4.peg.1183, 866771.4.peg.370, g.3459.peg.2766, g.3459.peg.1006, g.3459.peg.1134, g.3459.peg.576, 866771.4.peg.1683